One subsystem of ReconX (opencobra/cobratoolbox), a genome-scale metabolic model of an organism or community that the file does not name: 11 reactions and 26 genes.

1. Alanyl aminopeptidase (cys-gly), EC 3.4.11.1
   H2O + L-cysteinylglycine → L-cysteine + glycine  (cytosol)
   Genes: '290.1'
   Evidence: PMID 12675513
   Note: SAB. activity measured in cytosol rat liver; IT IS leucine aminopeptidase (EC3.4.11.1) NOT alanyl aminopeptidase EC3.4.11.2 which shows > 80% of the activity; sequence homology rat-human not yet verified; annotation 'extracellular' under B column ERROR

2. Gamma-glutamylcysteine synthetase, EC 6.3.2.2
   ATP(4-) + L-glutamate(1-) + L-cysteine → ADP + H+ + phosphate + gamma-L-Glutamyl-L-cysteine  (cytosol)
   Genes: '(2729.1) and (2730.1)'
   Evidence: PMID 7826375

3. Glutathione synthetase, EC 6.3.2.3
   ATP(4-) + glycine + gamma-L-Glutamyl-L-cysteine → ADP + H+ + phosphate + Reduced glutathione  (cytosol)
   Genes: '2937.1'
   Evidence: PMID 14990577

4. GTHP, EC 1.11.1.9
   hydrogen peroxide + 2 Reduced glutathione ⇌ 2 H2O + Oxidized glutathione  (cytosol)
   Genes: '(7001.3) or (5052.3) or (2877.1) or (2876.2) or (5052.2) or (2876.1) or (5052.1) or (7001.1) or (2879.1) or (7001.2)'
   Evidence: PMID 15802613, 17015272, 17015273

5. Glutathione transport into mitochondria
   H2O [cytosol] + ATP(4-) [cytosol] + Reduced glutathione [cytosol] ⇌ ADP [cytosol] + H+ [cytosol] + phosphate [cytosol] + Reduced glutathione [mitochondrion]
   Genes: ''
   Note: TV (8-15-2003) Meister, A, Mitochondrial changes associated with glutathione deficiency, Biochimica et Biophysica Acta 1271 (1995) 35-42. The article reports that this is an active transport but doesn't not specify if it uses atp.

6. Glutathione peroxidase  mitochondria, EC 1.11.1.9
   hydrogen peroxide + 2 Reduced glutathione ⇌ 2 H2O + Oxidized glutathione  (mitochondrion)
   Genes: '(10935.1) or (10935.2) or (2879.1)'
   Evidence: PMID 12427732
   Note: TV (8-15-2003)

7. G-glutamyltransferase (e), EC 2.3.2.2
   L-alanine [cytosol] + Reduced glutathione [cytosol] → L-cysteinylglycine [extracellular space] + 5-L-Glutamyl-L-alanine [extracellular space]
   Genes: '(2679.1) or (2678.1) or (2678.3) or (2678.2)'
   Evidence: PMID 15469854
   Note: NCD SAB e see Disussion section of PMID 15469854

8. Alanyl aminopeptidase (cys-gly) (e), EC 3.4.11.2
   H2O + L-cysteinylglycine → L-cysteine + glycine  (extracellular space)
   Genes: '290.1'
   Evidence: PMID 6126478
   Note: SAB. rat lumen renal proximal tubule preparation cysteinylglycine metabolism measured due to aminopeptidase M (=N); the annotation in BiGG of strong biochemical evidence in a textbook could not be found in the Google Books version search of this book; intensively sought for human metabolism; human metabolism is likely though not proven directly

9. Gamma-glutamylcyclotransferase, EC 2.3.2.4
   5-L-Glutamyl-L-alanine [extracellular space] → L-alanine [cytosol] + 5-Oxoproline [cytosol]
   Genes: '2655.1'
   Evidence: PMID 2570694

10. OPAHir, EC 3.5.2.9
   2 H2O + ATP(4-) + 5-Oxoproline → ADP + H+ + phosphate + L-glutamate(1-)  (cytosol)
   Genes: '26873.1'
   Evidence: PMID 9751079
   Note: AF Added from KEGG

11. Glutathione peroxidase, EC 1.11.1.9
   2 Reduced glutathione + hydrogen peroxide ⇌ 2 H2O + Oxidized glutathione  (extracellular space)
   Genes: '(2878.1) or (257202.1)'
   Evidence: PMID 3619451

Genes: '290.1', '2655.1', ', 2729.1, 2730.1, 7001.3, 5052.3, 2877.1, 2876.2, 5052.2, 2876.1, 5052.1, 7001.1, 2879.1, 7001.2, 2878.1, 257202.1, 10935.1, 10935.2, '', '2937.1', 2679.1, 2678.1, 2678.3, 2678.2, '26873.1'

Subsystem: Glutathione Metabolism